Gut microbiome atlas model msp_0025: Glycine, serine and threonine metabolism
Organism: Akkermansia muciniphila (metagenomic species pangenome msp_0025)
25 reactions.
The model file names no subsystems; reactions are grouped by the subsystem or pathway that their identifiers have in BiGG, VMH, KEGG or MetaCyc, so a group may be only a fragment of its pathway.

1. Succinyl-CoA:glycine C-succinyl-transferase(decarboxylating) (rxn00274), EC 2.3.1.29, 2.3.1.37
   CoA + L-2-Amino-acetoacetate => Acetyl-CoA + Glycine  (cytosol)

2. Glycine:2-oxoglutarate aminotransferase (rxn00275), EC 2.6.1.4
   2-Oxoglutarate + Glycine <=> L-Glutamate + Glyoxalate  (cytosol)

3. 3-Phosphoserine:2-oxoglutarate aminotransferase (rxn02914), EC 2.6.1.52
   2-Oxoglutarate + phosphoserine <=> L-Glutamate + 3-Phosphonooxypyruvate  (cytosol)

4. L-2,4-diaminobutyrate:2-oxoglutarate 4-aminotransferase (rxn04786), EC 2.6.1.76
   L-Glutamate + L-Aspartate4-semialdehyde <=> 2-Oxoglutarate + L-2,4-Diaminobutyrate  (cytosol)

5. L-2,4-diaminobutanoate carboxy-lyase (rxn07465), EC 4.1.1.86
   H+ + L-2,4-Diaminobutyrate => CO2 + 1,3-Propanediamine  (cytosol)

6. 3-Phospho-D-glycerate:NAD+ 2-oxidoreductase (rxn01101), EC 1.1.1.95
   NADH + H+ + 3-Phosphonooxypyruvate => NAD + 3-Phosphoglycerate  (cytosol)

7. L-Serine:glyoxylate aminotransferase (rxn00424), EC 2.6.1.45
   Glyoxalate + L-Serine <=> Glycine + Hydroxypyruvate  (cytosol)

8. L-Threonine acetaldehyde-lyase (rxn00541), EC 4.1.2.5
   Glycine + Acetaldehyde => L-Threonine  (cytosol)

9. L-threonine ammonia-lyase (rxn00737), EC 4.3.1.19
   L-Threonine => NH3 + 2-Oxobutyrate  (cytosol)

10. L-Cystathionine Lysteine-lyase (deaminating) (rxn00742), EC 4.4.1.1
   H2O + Cystathionine <=> NH3 + L-Cysteine + 2-Oxobutyrate  (cytosol)

11. 5,10-Methylenetetrahydrofolate:glycine hydroxymethyltransferase (rxn00692), EC 2.1.2.1
   H2O + Glycine + 5-10-Methylenetetrahydrofolate <=> L-Serine + Tetrahydrofolate  (cytosol)

12. L-serine ammonia-lyase (rxn00165), EC 4.2.1.13, 4.3.1.15, 4.3.1.17, 4.3.1.19
   L-Serine => NH3 + Pyruvate  (cytosol)

13. L-Serine:pyruvate aminotransferase (rxn00422), EC 2.6.1.51
   Pyruvate + L-Serine <=> L-Alanine + Hydroxypyruvate  (cytosol)

14. L-Serine hydro-lyase (adding indoleglycerol-phosphate) (rxn01964), EC 4.2.1.20
   L-Serine + Indoleglycerol phosphate => H2O + L-Tryptophan + Glyceraldehyde3-phosphate  (cytosol)

15. CDPdiacylglycerol:L-serine 3-O-phosphatidyltransferase (rxn06044), EC 2.7.8.8
   L-Serine + CDP-diacylglycerol => CMP + H+ + ps_BS  (cytosol)

16. S-aminomethyldihydrolipoylprotein:(6S)-tetrahydrofolate (rxn06600), EC 2.1.2.10
   Tetrahydrofolate + S-Aminomethyldihydrolipoylprotein <=> NH3 + 5-10-Methylenetetrahydrofolate + Dihydrolipolprotein  (cytosol)

17. dihydrolipoylprotein:NAD+ oxidoreductase (rxn06493), EC 1.8.1.4
   NAD + Dihydrolipolprotein <=> NADH + H+ + Lipoylprotein  (cytosol)

18. glycine:lipoylprotein oxidoreductase (decarboxylating and (rxn06377), EC 1.4.4.2
   Glycine + H+ + Lipoylprotein => CO2 + S-Aminomethyldihydrolipoylprotein  (cytosol)

19. ATP:L-aspartate 4-phosphotransferase (rxn00337), EC 2.7.2.4
   ATP + L-Aspartate + H+ <=> ADP + 4-Phospho-L-aspartate  (cytosol)

20. L-Aspartate-4-semialdehyde:NADP+ oxidoreductase (phosphorylating) (rxn01643), EC 1.2.1.11
   NADP + Phosphate + L-Aspartate4-semialdehyde <=> NADPH + 4-Phospho-L-aspartate  (cytosol)

21. Sarcosine:oxygen oxidoreductase (demethylating) (rxn00433), EC 1.5.3.1
   H2O + O2 + Sarcosine => H2O2 + Glycine + Formaldehyde  (cytosol)

22. L-Threonine:NAD+ oxidoreductase (rxn01068), EC 1.1.1.103
   NADH + H+ + L-2-Amino-acetoacetate => NAD + L-Threonine  (cytosol)

23. L-Homoserine:NAD+ oxidoreductase (rxn01301), EC 1.1.1.3
   NADH + H+ + L-Aspartate4-semialdehyde => NAD + L-Homoserine  (cytosol)

24. L-Homoserine:NADP+ oxidoreductase (rxn01302), EC 1.1.1.3
   NADPH + H+ + L-Aspartate4-semialdehyde => NADP + L-Homoserine  (cytosol)

25. L-Allothreonine acetaldehyde-lyase (rxn04142), EC 4.1.2.5
   L-Allothreonine => Glycine + Acetaldehyde  (cytosol)